# Nitrotoluene degradation - Bacillus thuringiensis serovar chinensis CT-43
KEGG pathway btc00633
Organism: Bacillus thuringiensis serovar chinensis CT-43 (Prokaryotes > Bacteria > Bacilli > Bacillus)
The steps and any description are KEGG's general ones. This genome's genes are matched to them by orthology.
Class: Metabolism > Xenobiotics biodegradation and metabolism

Reactions
  Trinitrotoluene => 4-Hydroxylamino-2,6-dinitrotoluene. Trinitrotoluene + 2 NADPH + 2 H+ <=> 4-Hydroxylamino-2,6-dinitrotoluene + 2 NADP+ + H2O (R08014, EC 1.-.-.-). Catalysed by N-ethylmaleimide reductase: CT43_CH3591.
  Trinitrotoluene => 4-Hydroxylamino-2,6-dinitrotoluene. Trinitrotoluene + 2 NADH + 2 H+ <=> 4-Hydroxylamino-2,6-dinitrotoluene + 2 NAD+ + H2O (R08017, EC 1.-.-.-). Catalysed by N-ethylmaleimide reductase: CT43_CH3591.
  Trinitrotoluene => 2-Hydroxylamino-4,6-dinitrotoluene. Trinitrotoluene + 2 NADH + 2 H+ <=> 2-Hydroxylamino-4,6-dinitrotoluene + 2 NAD+ + H2O (R08042, EC 1.-.-.-). Catalysed by N-ethylmaleimide reductase: CT43_CH3591.
